Naphthalene degradation in Lactiplantibacillus plantarum
Subsystem of Lactobacillus plantarum strain Nizo2889 (Tjmoutinho/Lactobacillus), a genome-scale metabolic model of Lactiplantibacillus plantarum. It holds 7 reactions and 7 genes.
The model file names no subsystems; reactions are grouped by the subsystem or pathway that their identifiers have in BiGG, VMH, KEGG or MetaCyc, so a group may be only a fragment of its pathway.

reaction | equation | compartment | EC | gene rule | PMID
rxn04723_c: rxn04723 | H2O + NAD + 3-Methylsalicylaldehyde <=> NADH + 2 H+ + 3-Methylsalicylate | cytosol | 1.2.1.- | 1590_._221_._peg_._2649 | -
rxn04736_c: (2-naphthyl)methanol:NAD+ oxidoreductase | NAD + (2-Naphthyl)methanol <=> NADH + H+ + 2-Naphthaldehyde | cytosol | 1.1.1.1 | 1590_._221_._peg_._1307 or 1590_._221_._peg_._2114 or 1590_._221_._peg_._2638 or 1590_._221_._peg_._357 or 1590_._221_._peg_._57 or 1590_._221_._peg_._935 | -
rxn04737_c: rxn04737 | H2O + NAD + 2-Naphthaldehyde <=> NADH + 2 H+ + 2-Naphthoic acid | cytosol | 1.2.1.- | 1590_._221_._peg_._2649 | -
rxn02107_c: salicylaldehyde:NAD+ oxidoreductase | H2O + NAD + Salicylaldehyde <=> NADH + 2 H+ + SALC | cytosol | 1.2.1.-, 1.2.1.65 | 1590_._221_._peg_._2649 | -
rxn04726_c: 1-hydroxymethylnaphthalene:NAD+ oxidoreductase | NAD + 1-Naphthalenemethanol <=> NADH + H+ + 1-Naphthaldehyde | cytosol | 1.1.1.1 | 1590_._221_._peg_._1307 or 1590_._221_._peg_._2114 or 1590_._221_._peg_._2638 or 1590_._221_._peg_._357 or 1590_._221_._peg_._57 or 1590_._221_._peg_._935 | -
rxn04727_c: rxn04727 | H2O + NAD + 1-Naphthaldehyde <=> NADH + 2 H+ + 1-Naphthoic acid | cytosol | 1.2.1.- | 1590_._221_._peg_._2649 | -
rxn04744_c: rxn04744 | H2O + NAD + 4-Hydroxymethylsalicylaldehyde <=> NADH + 2 H+ + 4-Hydroxymethylsalicylate | cytosol | 1.2.1.- | 1590_._221_._peg_._2649 | -